Path2Models BMID000000141345: Terpenoid backbone biosynthesis
Organism: Rickettsia rickettsii (strain Iowa)
3 reactions and 3 genes.
The model assigns no subsystems; reactions are grouped by the KEGG pathway of their KEGG reaction, so a group may be only a fragment of its pathway. Arrows are two-way because the pipeline did not curate directions.

1. Isopentenyl-diphosphate delta3-delta2-isomerase, EC 5.3.3.2
   Dimethylallyl diphosphate <-> Isopentenyl diphosphate  (intracellular)
   Genes: RrIowa_0882

2. (2E,6E)-farnesyl-diphosphate:isopentenyl-diphosphate cistransferase (adding 8 isopentenyl units), EC 2.5.1.31
   Farnesyl diphosphate + 8 Isopentenyl diphosphate <-> 8 diphosphate(3-) + Undecaprenyl diphosphate  (intracellular)
   Genes: RrIowa_0705

3. (2E,6E)-farnesyl-diphosphate:isopentenyl-diphosphate farnesyltranstransferase (adding 5 isopentenyl units), EC 2.5.1.90
   Farnesyl diphosphate + 5 Isopentenyl diphosphate <-> 5 diphosphate(3-) + all-trans-Octaprenyl diphosphate  (intracellular)
   Genes: RrIowa_0859

Genes: RrIowa_0882, RrIowa_0705, RrIowa_0859